Nucleotide salvage pathway in Blautia nov ERR2221279
Subsystem of AGORA2 Blautia nov ERR2221279, a genome-scale metabolic model of Blautia nov ERR2221279, version 2.01. It holds 4 reactions and 4 genes.

1. Adenine Phosphoribosyltransferase (ADPT), EC 2.4.2.7, 2.4.2.8
   Adenine + 5-Phospho-alpha-D-ribose 1-diphosphate -> AMP + Diphosphate  (cytosol)
   Genes: ERR2221279.contigs.RAST.CDS.2320
   Rhea 16612; KEGG R00190; MetaNetX MNXR95482

2. Guanine Phosphoribosyltransferase (GUAPRT), EC 2.4.2.22, 2.4.2.7, 2.4.2.8
   Guanine + 5-Phospho-alpha-D-ribose 1-diphosphate -> GMP + Diphosphate  (cytosol)
   Genes: ERR2221279.contigs.RAST.CDS.4575
   Rhea 25427; KEGG R01229; MetaNetX MNXR100409

3. Hypoxanthine Phosphoribosyltransferase (Hypoxanthine) (HXPRT), EC 2.4.2.8
   Hypoxanthine + 5-Phospho-alpha-D-ribose 1-diphosphate -> IMP + Diphosphate  (cytosol)
   Genes: ERR2221279.contigs.RAST.CDS.4575
   Rhea 17976; KEGG R01132; MetaNetX MNXR100752

4. uracil phosphoribosyltransferase (UPPRT), EC 2.4.2.9
   5-Phospho-alpha-D-ribose 1-diphosphate + uracil -> Diphosphate + UMP  (cytosol)
   Genes: (ERR2221279.contigs.RAST.CDS.5098 or ERR2221279.contigs.RAST.CDS.1148) and unknown gene
   KEGG R00966; MetaNetX MNXR105142